Pathway: One carbon pool by folate - Escherichia coli O25b:K100:H4-ST131 EC958 (UPEC)
KEGG pathway ecos00670
Organism: Escherichia coli O25b:K100:H4-ST131 EC958 (UPEC) (Prokaryotes > Bacteria > Enterobacteria > Escherichia)
The steps and any description are KEGG's general ones. This genome's genes are matched to them by orthology.
Class: Metabolism > Metabolism of cofactors and vitamins

Betaine biosynthesis, choline => betaine (module M00555, complete in this genome)
Step 1: Choline => Betaine aldehyde. Choline + Acceptor <=> Betaine aldehyde + Reduced acceptor (R01025, EC 1.1.99.1). Catalysed by choline dehydrogenase: betA (EC958_0463).
Step 2: Betaine aldehyde => Betaine. Betaine aldehyde + NAD+ + H2O <=> Betaine + NADH + 2 H+ (R02565, EC 1.2.1.8). Catalysed by betaine-aldehyde dehydrogenase: betB (EC958_0464). Alternatively: Betaine aldehyde + NADP+ + H2O <=> Betaine + NADPH + 2 H+ (R02566, EC 1.2.1.8). Catalysed by betaine-aldehyde dehydrogenase: betB.

C1-unit interconversion, prokaryotes (module M00140, partly present)
Step 1: Tetrahydrofolate <=> 5,10-Methylenetetrahydrofolate. 5,10-Methylenetetrahydrofolate + Glycine + H2O <=> Tetrahydrofolate + L-Serine (R00945, EC 2.1.2.1). Catalysed by glycine hydroxymethyltransferase: glyA (EC958_2857).
Step 2: 5,10-Methylenetetrahydrofolate <=> 5,10-Methenyltetrahydrofolate. 5,10-Methylenetetrahydrofolate + NADP+ <=> 5,10-Methenyltetrahydrofolate + NADPH (R01220, EC 1.5.1.5). Catalysed by methylenetetrahydrofolate dehydrogenase (NADP+) / methenyltetrahydrofolate cyclohydrolase: folD (EC958_0668).
Step 3: 5,10-Methenyltetrahydrofolate <=> 10-Formyltetrahydrofolate. 5,10-Methenyltetrahydrofolate + H2O <=> 10-Formyltetrahydrofolate + H+ (R01655, EC 3.5.4.9). Catalysed by methylenetetrahydrofolate dehydrogenase (NADP+) / methenyltetrahydrofolate cyclohydrolase: folD.
Step 4: 10-Formyltetrahydrofolate <=> Tetrahydrofolate. Reaction R00943. No gene is listed for this step.

Further reactions
  L-Methionine => S-Adenosyl-L-methionine. Orthophosphate + Diphosphate + S-Adenosyl-L-methionine <=> ATP + L-Methionine + H2O (R00177, EC 2.5.1.6). Catalysed by S-adenosylmethionine synthetase: metK (EC958_5057).
  5-Methyltetrahydrofolate <=> Tetrahydrofolate. 5-Methyltetrahydrofolate + L-Homocysteine <=> Tetrahydrofolate + L-Methionine (R00946, EC 2.1.1.13). Catalysed by 5-methyltetrahydrofolate--homocysteine methyltransferase: metH (EC958_4465).
  Tetrahydrofolate <=> 5,10-Methylenetetrahydrofolate. [Protein]-S8-aminomethyldihydrolipoyllysine + Tetrahydrofolate <=> Dihydrolipoylprotein + 5,10-Methylenetetrahydrofolate + Ammonia (R04125, EC 2.1.2.10). Catalysed by glycine cleavage system T protein (aminomethyltransferase): gcvT (EC958_3186).
  5,10-Methylenetetrahydrofolate <=> Dihydrofolate. dUMP + 5,10-Methylenetetrahydrofolate <=> Dihydrofolate + dTMP (R02101, EC 2.1.1.45). Catalysed by thymidylate synthase: thyA (EC958_5050).
  Dihydrofolate <=> Tetrahydrofolate. Tetrahydrofolate + NAD+ <=> Dihydrofolate + NADH + H+ (R00936, EC 1.5.1.3). Catalysed by dihydrofolate reductase: folA (EC958_0182); dihydromonapterin reductase / dihydrofolate reductase: ydgB (EC958_1825); dihydrofolate reductase (trimethoprim resistance protein): dfrA17 (EC958_A0108).
  Dihydrofolate <=> Tetrahydrofolate. Tetrahydrofolate + NADP+ <=> Dihydrofolate + NADPH + H+ (R00939, EC 1.5.1.3). Catalysed by dihydrofolate reductase: folA; dihydromonapterin reductase / dihydrofolate reductase: ydgB; dihydrofolate reductase (trimethoprim resistance protein): dfrA17.
  5,10-Methylenetetrahydrofolate => 5-Methyltetrahydrofolate. 5-Methyltetrahydrofolate + NAD+ <=> 5,10-Methylenetetrahydrofolate + NADH + H+ (R07168, EC 1.5.1.54). Catalysed by methylenetetrahydrofolate reductase (NADH): metF (EC958_4428).
  5,10-Methenyltetrahydrofolate => Folinic acid. Folinic acid <=> 5,10-Methenyltetrahydrofolate + H2O (R02300, EC 2.1.2.10). Catalysed by glycine cleavage system T protein (aminomethyltransferase): gcvT.
  Folinic acid => 5,10-Methenyltetrahydrofolate. ATP + Folinic acid + H+ <=> ADP + Orthophosphate + 5,10-Methenyltetrahydrofolate (R02301, EC 6.3.3.2). Catalysed by 5-formyltetrahydrofolate cyclo-ligase: ygfA (EC958_3192).
  5,10-Methenyltetrahydrofolate => Tetrahydrofolate. 5'-Phosphoribosylglycinamide + 5,10-Methenyltetrahydrofolate + H2O <=> 5'-Phosphoribosyl-N-formylglycinamide + Tetrahydrofolate (R04326, EC 2.1.2.2). Catalysed by phosphoribosylglycinamide formyltransferase 1: purN (EC958_2806).
  10-Formyltetrahydrofolate => Tetrahydrofolate. 10-Formyltetrahydrofolate + H2O <=> Formate + Tetrahydrofolate (R00944, EC 3.5.1.10). Catalysed by formyltetrahydrofolate deformylase: purU (EC958_1505).
  10-Formyltetrahydrofolate <=> Tetrahydrofolate. 10-Formyltetrahydrofolate + 5'-Phosphoribosylglycinamide <=> Tetrahydrofolate + 5'-Phosphoribosyl-N-formylglycinamide (R04325, EC 2.1.2.2). Catalysed by phosphoribosylglycinamide formyltransferase 1: purN.
  10-Formyltetrahydrofolate <=> Tetrahydrofolate. 10-Formyltetrahydrofolate + 1-(5'-Phosphoribosyl)-5-amino-4-imidazolecarboxamide <=> Tetrahydrofolate + 1-(5'-Phosphoribosyl)-5-formamido-4-imidazolecarboxamide (R04560, EC 2.1.2.3). Catalysed by phosphoribosylaminoimidazolecarboxamide formyltransferase / IMP cyclohydrolase: purH (EC958_5117).
  Folate => Tetrahydrofolate. Tetrahydrofolate + 2 NAD+ <=> Folate + 2 NADH + 2 H+ (R00937, EC 1.5.1.3). Catalysed by dihydrofolate reductase: folA; dihydrofolate reductase (trimethoprim resistance protein): dfrA17.
  Folate => Tetrahydrofolate. Tetrahydrofolate + 2 NADP+ <=> Folate + 2 NADPH + 2 H+ (R00940, EC 1.5.1.3). Catalysed by dihydrofolate reductase: folA; dihydrofolate reductase (trimethoprim resistance protein): dfrA17.
  Folate <=> Dihydrofolate. Dihydrofolate + NAD+ <=> Folate + NADH + H+ (R02235, EC 1.5.1.3). Catalysed by dihydrofolate reductase: folA; dihydrofolate reductase (trimethoprim resistance protein): dfrA17.
  Folate <=> Dihydrofolate. Dihydrofolate + NADP+ <=> Folate + NADPH + H+ (R02236, EC 1.5.1.3). Catalysed by dihydrofolate reductase: folA; dihydrofolate reductase (trimethoprim resistance protein): dfrA17.

Other genes on the map
  gcvP (EC958_3184): decarboxylating glycine dehydrogenase [K00281; EC 1.4.4.2]
  lpdA (EC958_0258): dihydrolipoamide dehydrogenase [K00382; EC 1.8.1.4]
  EC958_4518: subunit of 2-oxoglutarate dehydrogenase [K00382; EC 1.8.1.4]
  gcvH (EC958_3185): Glycine cleavage system H protein [K02437]

Modules complete in this genome
  Tetrahydrofolate biosynthesis, GTP => THF (M00126)
  Betaine biosynthesis, choline => betaine (M00555)
  Glycine cleavage system (M00621)
